Cardiolipin Biosynthesis CL(16:0/20:0/20:4(5Z,8Z,11Z,14Z)/20:4(5Z,8Z,11Z,14Z)) (SMP0083877, PW084895)

Organism: Caenorhabditis elegans
Category: Metabolite Pathway / Metabolic

Description:
Cardiolipin (CL) is an important component of the inner mitochondrial membrane where it constitutes about 20% of the total lipid composition. It is essential for the optimal function of numerous enzymes that are involved in mitochondrial energy metabolism (Wikipedia). Cardiolipin biosynthesis occurs mainly in the mitochondria, but there also exists an alternative synthesis route for CDP-diacylglycerol that takes place in the endoplasmic reticulum. This second route may supplement this pathway. All membrane-localized enzymes are coloured dark green in the image. First, dihydroxyacetone phosphate (or glycerone phosphate) from glycolysis is used by the cytosolic enzyme glycerol-3-phosphate dehydrogenase [NAD(+)] to synthesize sn-glycerol 3-phosphate. Second, the mitochondrial outer membrane enzyme glycerol-3-phosphate acyltransferase esterifies an acyl-group to the sn-1 position of sn-glycerol 3-phosphate to form 1-acyl-sn-glycerol 3-phosphate (lysophosphatidic acid or LPA). Third, the enzyme 1-acyl-sn-glycerol-3-phosphate acyltransferase converts LPA into phosphatidic acid (PA or 1,2-diacyl-sn-glycerol 3-phosphate) by esterifying an acyl-group to the sn-2 position of the glycerol backbone. PA is then transferred to the inner mitochondrial membrane to continue cardiolipin synthesis. Fourth, magnesium-dependent phosphatidate cytidylyltransferase catalyzes the conversion of PA into CDP-diacylglycerol. Fifth, CDP-diacylglycerol--glycerol-3-phosphate 3-phosphatidyltransferase synthesizes phosphatidylglycerophosphate (PGP). Sixth, phosphatidylglycerophosphatase and protein-tyrosine phosphatase dephosphorylates PGP to form phosphatidylglycerol (PG). Last, cardiolipin synthase catalyzes the synthesis of cardiolipin by transferring a phosphatidyl group from a second CDP-diacylglycerol to PG.

Steps:
1. NADH + Dihydroxyacetone phosphate + Hydrogen Ion => NAD + Glycerol 3-phosphate; enzyme: Glycerol-3-phosphate dehydrogenase [NAD(+)], cytoplasmic (gpdh-2)
2. Palmityl-CoA + Glycerol 3-phosphate => Coenzyme A + LPA(16:0/0:0); enzyme: Probable glycerol-3-phosphate acyltransferase, mitochondrial (acl-6)
3. Eicosanoyl-CoA + LPA(16:0/0:0) => Coenzyme A + PA(16:0/20:0); enzyme: Putative 1-acyl-sn-glycerol-3-phosphate acyltransferase acl-1 (acl-1)
4. Transport: PA(16:0/20:0) [Mitochondrial Outer Membrane] => PA(16:0/20:0) [Mitochondrial Inner Membrane]
5. Cytidine triphosphate + PA(16:0/20:0) => CDP-DG(16:0/20:0) + Pyrophosphate; enzyme: Phosphatidate cytidylyltransferase (cdgs-1); EC 2.7.7.41
6. CDP-DG(16:0/20:0) + Glycerol 3-phosphate => PGP(16:0/20:0) + Cytidine monophosphate; enzyme: CDP-diacylglycerol--glycerol-3-phosphate 3-phosphatidyltransferase (pgs-1); EC 2.7.8.5
7. PGP(16:0/20:0) + Water => PG(16:0/20:0) + Phosphate; enzyme: Uncharacterized protein (F13D11.3)
8. PG(16:0/20:0) + CDP-DG(20:4(5Z,8Z,11Z,14Z)/20:4(5Z,8Z,11Z,14Z)) => Cytidine monophosphate + CL(16:0/20:0/20:4(5Z,8Z,11Z,14Z)/20:4(5Z,8Z,11Z,14Z)); enzyme: Probable cardiolipin synthase (CMP-forming) (crls-1)

Linked pathways:
Glycolysis via Dihydroxyacetone phosphate

Proteins:
Probable glycerol-3-phosphate dehydrogenase 2 (gpdh-2, P34517); Probable cardiolipin synthase (CMP-forming) (crls-1, O01916); Uncharacterized protein (F13D11.3, Q19388); CDP-diacylglycerol--glycerol-3-phosphate 3-phosphatidyltransferase (pgs-1, Q9BL79); Phosphatidate cytidylyltransferase (cdgs-1, P53439); Putative 1-acyl-sn-glycerol-3-phosphate acyltransferase acl-1 (acl-1, Q93841); Probable glycerol-3-phosphate acyltransferase, mitochondrial (acl-6, Q22949)

Metabolites:
CDP-DG(16:0/20:0); CDP-DG(20:4(5Z,8Z,11Z,14Z)/20:4(5Z,8Z,11Z,14Z)); CL(16:0/20:0/20:4(5Z,8Z,11Z,14Z)/20:4(5Z,8Z,11Z,14Z)); Coenzyme A; Cytidine monophosphate; Cytidine triphosphate; Dihydroxyacetone phosphate; Eicosanoyl-CoA; Glycerol 3-phosphate; Hydrogen Ion; LPA(16:0/0:0); NAD; NADH; PA(16:0/20:0); PG(16:0/20:0); PGP(16:0/20:0); Palmityl-CoA; Phosphate; Pyrophosphate; Water

References:
PMID 22409430, PMID 28978773, PMID 26121959, PMID 7906398, PMID 9851916, PMID 24449268